One subsystem of SRR9220559.asm1 (Gibbons-Lab/2021_microbiome_course_data), a genome-scale metabolic model of an organism or community that the file does not name: 26 reactions and 33 genes.
The model file names no subsystems; reactions are grouped by the subsystem or pathway that their identifiers have in BiGG, VMH, KEGG or MetaCyc, so a group may be only a fragment of its pathway.

- Dopamine + H2O + O2 → 3,4-Dihydroxyphenylacetaldehyde + Hydrogen peroxide + Ammonium in the periplasm. 4-(2-Aminoethyl)-1,2-benzenediol:oxygen oxidoreductase(deaminating)(flavin-containing) (EC 1.4.3.21, 1.4.3.4, 1.4.9.2, 1.4.99.4), encoded by k141_199_12.
- Allantoin + H2O → Allantoate + H+ in the cytosol. Allantoinase (EC 3.5.2.5), encoded by k141_141_10 or k141_155_93.
- Allantoate + H2O + 2 H+ → CO2 + Ammonium + S-ureidoglycine in the cytosol. Allantoate amidinohydrolase, encoded by k141_155_89.
- H2O + S-ureidoglycine → Ammonium + (-)-Ureidoglycolate in the cytosol. Ureidoglycine aminohydrolase, encoded by k141_155_90.
- H2O + 2 H+ + (-)-Ureidoglycolate → CO2 + Glyoxylate + 2 Ammonium in the cytosol. Ureidoglycolate hydrolase (EC 3.5.1.116, 3.5.3.19), encoded by k141_155_99.
- ATP + CO2 + Ammonium ⇌ ADP + Carbamoyl phosphate + 2 H+ in the cytosol. Carbamate kinase (EC 2.7.2.2), encoded by k141_141_11 or k141_155_84.
- CO2 + H2O ⇌ Carbonic acid in the cytosol. Carboxylic acid dissociation, encoded by k141_32_14.
- H+ + NADH + 2 Nitric oxide → H2O + Nitrous oxide + NAD+ in the cytosol. NADH:flavorubredoxin oxidoreductase (EC 1.7.1.14), encoded by k141_41_76 and k141_41_77.
- Nitrate [periplasm] + Ubiquinol-8 [cytosol] → H2O [periplasm] + Nitrite [periplasm] + Ubiquinone-8 [cytosol]. Nitrate reductase (Ubiquinol-8), encoded by (k141_127_70 and k141_127_73 and k141_127_74) or (k141_127_70 and k141_127_71 and k141_127_72 and k141_127_73 and k141_127_74).
- 2 H+ [periplasm] + Nitrite [periplasm] + 3 Ubiquinol-8 [cytosol] → 2 H2O [periplasm] + Ammonium [periplasm] + 3 Ubiquinone-8 [cytosol]. Nitrite Reductase (Ubiquinole-8, periplasm), encoded by (k141_180_64 and k141_180_66 and k141_180_67) or (k141_180_64 and k141_180_65 and k141_180_66 and k141_180_67).
- 2 H+ [periplasm] + 3 Menaquinol 8 [cytosol] + Nitrite [periplasm] → 2 H2O [periplasm] + 3 Menaquinone 8 [cytosol] + Ammonium [periplasm]. Nitrite Reductase (Menaquinole-8, periplasm), encoded by (k141_180_64 and k141_180_66 and k141_180_67) or (k141_180_64 and k141_180_65 and k141_180_66 and k141_180_67).
- Menaquinol 8 [cytosol] + Nitrate [periplasm] → H2O [periplasm] + Menaquinone 8 [cytosol] + Nitrite [periplasm]. Nitrate reductase (Menaquinol-8) (periplasm) (EC 1.7.99.4), encoded by (k141_127_70 and k141_127_73 and k141_127_74) or (k141_127_69 and k141_127_70 and k141_127_73 and k141_127_74).
- NADH + 2 Nitric oxide + 2 O2 → H+ + NAD+ + 2 Nitrate in the cytosol. Nitric oxide dioxygenase (EC 1.14.12.17), encoded by k141_99_73.
- 2 Reduced ferredoxin + 2 H+ + Nitrate → 2 Oxidized ferredoxin + H2O + Nitrite in the cytosol. Ferredoxin-nitrate reductase (EC 1.7.7.2), encoded by k141_102_20.
- 5 H+ + 3 NADPH + Nitrite → 2 H2O + 3 NADP+ + Ammonium in the cytosol. Nitrite Reductase (NADPH) (EC 1.7.1.4), encoded by k141_43_28.
- 4 H+ + 3 NADH + Nitrite → H2O + 3 NAD+ + Ammonium hydroxide in the cytosol. Nitrite reductase (NADH), encoded by k141_43_28.
- 4 H+ + 3 NADPH + Nitrite → H2O + 3 NADP+ + Ammonium hydroxide in the cytosol. Nitrite reductase (NADPH) (EC 1.7.1.4), encoded by k141_43_28.
- H+ + NADH + Nitrate → H2O + NAD+ + Nitrite in the cytosol. Nitrate reductase (NADH) (EC 1.7.1.1, 1.7.1.2), encoded by k141_207_44 or k141_218_15.
- 2 Ferrocytochrome C [cytosol] + 4 H+ [cytosol] + Nitrate [cytosol] → 2 Ferricytochrome c [cytosol] + H2O [cytosol] + 2 H+ [periplasm] + Nitrite [cytosol]. Nitrate reductase (Cytochrome c) periplasmic, encoded by (k141_229_3 and k141_229_4) or (k141_229_1 and k141_229_3 and k141_229_4).
- NADPH + 2 Nitric oxide + 2 O2 → H+ + NADP+ + 2 Nitrate in the cytosol. Nitric oxide dioxygenase (EC 1.14.12.17), encoded by k141_99_73.
- H2O + O2 + Phenethylamine → Hydrogen peroxide + Ammonium + Phenylacetaldehyde in the periplasm. Phenethylamine oxidase (EC 1.4.3.21, 1.4.3.22, 1.4.3.4, 1.4.3.6), encoded by k141_199_12.
- H2O + O2 + Tyramine → 4-Hydroxyphenylacetaldehyde + Hydrogen peroxide + Ammonium in the periplasm. Tyramine:oxygen oxidoreductase(deaminating)(flavin-containing) (periplasm) (EC 1.4.3.21, 1.4.3.22, 1.4.3.4, 1.4.9.2, 1.4.99.4), encoded by k141_199_12.
- ATP + Bicarbonate + Urea ⇌ ADP + Allophanate + H+ + Phosphate in the cytosol. Urea carboxylase (EC 6.3.4.6), encoded by k141_70_7.
- Allophanate + H2O + 3 H+ → 2 CO2 + 2 Ammonium in the cytosol. Allophanate hydrolase (EC 3.5.1.54), encoded by k141_70_6 or k141_70_7 or (k141_70_6 and k141_70_7).
- L-Glutamate + H2O + NAD+ ⇌ 2-Oxoglutarate + 2 H+ + NADH + Ammonia in the cytosol. Glutamate dehydrogenase (NAD) (EC 1.4.1.2, 1.4.1.3, 1.4.1.4), encoded by k141_128_90.
- 2-Oxoglutarate + 2 Reduced ferredoxin + L-Glutamine + 2 H+ → 2 Oxidized ferredoxin + 2 L-Glutamate in the cytosol. L-glutamate ferredoxin oxidoreductase (EC 1.4.7.1), encoded by k141_57_6.

Genes: k141_199_12, k141_155_89, k141_141_10, k141_155_93, k141_70_6, k141_70_7, k141_141_11, k141_155_84, k141_128_90, k141_57_6, k141_32_14, k141_102_20, k141_41_76, k141_41_77, k141_207_44, k141_218_15, k141_127_70, k141_127_73, k141_127_74, k141_127_71, k141_127_72, k141_127_69, k141_229_3, k141_229_4, k141_229_1, k141_99_73, k141_43_28, k141_180_64, k141_180_66, k141_180_67, k141_180_65, k141_155_90, k141_155_99

Subsystem: Nitrogen metabolism